Sulfolipid Biosynthesis in an organism or community that the file does not name
Subsystem of ModelinRefCondition_pgp184_6_9_12_15_c (bgoli/cbmpy-dev), a genome-scale metabolic model of an organism or community that the file does not name. It holds 10 reactions.
The model file names no subsystems; reactions are grouped by the subsystem or pathway that their identifiers have in BiGG, VMH, KEGG or MetaCyc, so a group may be only a fragment of its pathway.

1. UDP-6-sulfo-6-deoxyglucose sulfohydrolase, EC 3.13.1.1
   H+ + UDPglucose + Sulfite => H2O + UDP-6-sulfoquinovose  (cytosol)

2. sulfoquinovosyltransferase  (n-C18_2)
   H2O + 1,2-Diacyl-sn-glycerol (dioctadec-9-12-dienoyl, n-C18_2) + UDP-6-sulfoquinovose => H+ + UDP + Sulfoquinovosyldiacylglycerol (n-C18_2)  (cytosol)

3. sulfoquinovosyltransferase  (n-C18_0)
   H2O + 1,2-Diacyl-sn-glycerol (dioctadecanoyl, n-C18_0) + UDP-6-sulfoquinovose => H+ + UDP + Sulfoquinovosyldiacylglycerol (n-C18_0)  (cytosol)

4. sulfoquinovosyltransferase  (n-C18_1)
   H2O + 1,2-Diacyl-sn-glycerol (dioctadec-9-enoyl, n-C18_1) + UDP-6-sulfoquinovose => H+ + UDP + Sulfoquinovosyldiacylglycerol (n-C18_1)  (cytosol)

5. sulfoquinovosyltransferase  (n-C18_4)
   H2O + 1,2-Diacyl-sn-glycerol (dioctadec-6-9-12-15-tetraenoyl, n-C18_4) + UDP-6-sulfoquinovose => H+ + UDP + Sulfoquinovosyldiacylglycerol (n-C18_4)  (cytosol)

6. sulfoquinovosyltransferase  (n-C18_3)
   H2O + 1,2-Diacyl-sn-glycerol (dioctadec-9-12-15-trienoyl, n-C18_3) + UDP-6-sulfoquinovose => H+ + UDP + Sulfoquinovosyldiacylglycerol (n-C18_3)  (cytosol)

7. sulfoquinovosyltransferase  (n-C16_1)
   H2O + 1,2-Diacyl-sn-glycerol (dihexadec-9-enoyl, n-C16_1) + UDP-6-sulfoquinovose => H+ + UDP + Sulfoquinovosyldiacylglycerol (n-C16_1)  (cytosol)

8. sulfoquinovosyltransferase  (n-C16_0)
   H2O + 1,2-Diacyl-sn-glycerol (dihexadecanoyl, n-C16_0) + UDP-6-sulfoquinovose => H+ + UDP + Sulfoquinovosyldiacylglycerol (n-C16_0)  (cytosol)

9. sulfoquinovosyltransferase  (n-C18_1)
   H2O + 1,2-Diacyl-sn-glycerol (dioctadec-11-enoyl, n-C18_1) + UDP-6-sulfoquinovose => H+ + UDP + Sulfoquinovosyldiacylglycerol (n-C18_1)  (cytosol)

10. sulfoquinovosyltransferase  (n-C18_3)
   H2O + 1,2-Diacyl-sn-glycerol (dioctadec-6-9-12-trienoyl, n-C18_3) + UDP-6-sulfoquinovose => H+ + UDP + Sulfoquinovosyldiacylglycerol (n-C18_3)  (cytosol)